AGORA2 Enterococcus faecium TX0133a04: Pyrimidine synthesis
Organism: Enterococcus faecium TX0133a04
22 reactions and 18 genes.

1. Carbamoyl-Phosphate Synthase (Glutamine-Hydrolysing), EC 6.3.5.5
   2 ATP + L-glutamine + H2O + Bicarbonate -> 2 ADP + Carbamoyl phosphate + L-glutamate + 2 H+ + phosphate  (cytosol)
   Genes: 749523.3.2202_1.peg or 749523.3.2203_4.peg
   Rhea 18636; KEGG R00575; MetaNetX MNXR96485

2. aspartate carbamoyltransferase, EC 2.1.3.2
   L-aspartate + Carbamoyl phosphate -> N-Carbamoyl-L-aspartate + H+ + phosphate  (cytosol)
   Genes: 749523.3.2205_5.peg
   Rhea 20016; KEGG R01397; MetaNetX MNXR96080

3. Dihydroorotase, EC 3.5.2.3
   (S)-dihydroorotate + H2O <-> N-Carbamoyl-L-aspartate + H+  (cytosol)
   Genes: 749523.3.2204_6.peg
   Rhea 24299; KEGG R01993; MetaNetX MNXR97428

4. CTP Synthase (Glutamine), EC 6.3.4.2
   ATP + L-glutamine + H2O + UTP -> ADP + CTP + L-glutamate + 2 H+ + phosphate  (cytosol)
   Genes: 749523.3.588_19.peg
   Rhea 26429; KEGG R00573; MetaNetX MNXR96945

5. Fumarate dependent DHORD, EC 1.3.98.1
   (S)-dihydroorotate + Fumarate -> Orotate + Succinate  (cytosol)
   Genes: 749523.3.1224_9.peg

6. Orotidine-5-phosphate pyrophosphate phosphoribosyltransferase, EC 2.4.2.10
   Orotate + 5-Phospho-alpha-D-ribose 1-diphosphate -> Orotidine 5-phosphate + Diphosphate  (cytosol)
   Genes: 749523.3.2198_13.peg
   MetaNetX MNXR69599

7. Orotidine-5-Phosphate Decarboxylase, EC 4.1.1.23
   H+ + Orotidine 5-phosphate -> CO2 + UMP  (cytosol)
   Genes: 749523.3.2199_14.peg
   Rhea 11599; KEGG R00965; MetaNetX MNXR102190

8. Uridine Kinase (ATP:Uridine), EC 2.7.1.213, 2.7.1.48
   ATP + Uridine -> ADP + H+ + UMP  (cytosol)
   Genes: HMPREF9525_RS06935 or udk [WP_002289751.1]
   KEGG R00964; MetaNetX MNXR105162

9. cytidine kinase (dCTP:Cytidine), EC 2.7.1.48
   Cytidine + dCTP -> CMP + dCDP + H+  (cytosol)
   Genes: HMPREF9525_RS06935
   MetaNetX MNXR73903

10. cytidine kinase (dUTP:Cytidine), EC 2.7.1.48
   Cytidine + dUTP -> CMP + dUDP + H+  (cytosol)
   Genes: HMPREF9525_RS06935
   MetaNetX MNXR73904

11. cytidine kinase (dATP:Cytidine), EC 2.7.1.48
   Cytidine + dATP -> CMP + dADP + H+  (cytosol)
   Genes: HMPREF9525_RS06935
   MetaNetX MNXR59265

12. cytidine kinase (dGTP:Cytidine), EC 2.7.1.48
   Cytidine + dGTP -> CMP + dGDP + H+  (cytosol)
   Genes: HMPREF9525_RS06935
   MetaNetX MNXR73843

13. cytidine kinase (dTTP:Cytidine), EC 2.7.1.48
   Cytidine + dTTP -> CMP + dTDP + H+  (cytosol)
   Genes: HMPREF9525_RS06935
   MetaNetX MNXR73844

14. uridine kinase (GTP:Uridine), EC 2.7.1.48
   GTP + Uridine -> GDP + H+ + UMP  (cytosol)
   Genes: HMPREF9525_RS06935 or udk [WP_002289751.1]
   KEGG R00968; MetaNetX MNXR105163

15. uridine kinase (ITP:Uridine), EC 2.7.1.48
   ITP(3-) + Uridine -> H+ + IDP(3-) + UMP  (cytosol)
   Genes: HMPREF9525_RS06935 or udk [WP_002289751.1]
   KEGG R00970; MetaNetX MNXR105164

16. uridine kinase (UTP:Uridine), EC 2.7.1.48
   Uridine + UTP -> H+ + UDP + UMP  (cytosol)
   Genes: HMPREF9525_RS06935
   MetaNetX MNXR73712

17. uridine kinase (dCTP:Uridine), EC 2.7.1.48
   dCTP + Uridine -> dCDP + H+ + UMP  (cytosol)
   Genes: HMPREF9525_RS06935
   MetaNetX MNXR73895

18. uridine kinase (dUTP:Uridine), EC 2.7.1.48
   dUTP + Uridine -> dUDP + H+ + UMP  (cytosol)
   Genes: HMPREF9525_RS06935
   MetaNetX MNXR73896

19. uridine kinase (dATP:Uridine), EC 2.7.1.48
   dATP + Uridine -> dADP + H+ + UMP  (cytosol)
   Genes: HMPREF9525_RS06935
   MetaNetX MNXR59266

20. uridine kinase (dGTP:Uridine), EC 2.7.1.48
   dGTP + Uridine -> dGDP + H+ + UMP  (cytosol)
   Genes: HMPREF9525_RS06935
   MetaNetX MNXR73814

21. uridine kinase (dTTP:Uridine), EC 2.7.1.48
   dTTP + Uridine -> dTDP + H+ + UMP  (cytosol)
   Genes: HMPREF9525_RS06935
   MetaNetX MNXR73845

22. yUMP synthetase, EC 4.2.1.70
   alpha-D-Ribose 5-phosphate + uracil <-> H2O + Pseudouridine 5-phosphate  (cytosol)
   Genes: ((HMPREF9525_RS01465 or HMPREF9525_RS07665) and HMPREF9525_RS00900) or (unknown gene and (E6A31_RS05080 [WP_002294391.1] or HMPREF9525_RS09700) and HMPREF9525_RS10855 and unknown gene and (HMPREF9525_RS13195 or HMPREF9525_RS06925) and unknown gene)
   MetaNetX MNXR70083